Nitrogen metabolism in Roseomonas gilardii
Subsystem of KBase model GCF_001941945.1, a genome-scale metabolic model of Roseomonas gilardii. It holds 8 reactions and 8 genes.
The model file names no subsystems; reactions are grouped by the subsystem or pathway that their identifiers have in BiGG, VMH, KEGG or MetaCyc, so a group may be only a fragment of its pathway.

1. carbonate hydro-lyase (carbon-dioxide-forming), EC 4.2.1.1
   H+ + H2CO3 <=> H2O + CO2  (cytosol)
   Genes: RGI145_RS03480 and RGI145_RS11785 and RGI145_RS05450

2. Ammonia:ferredoxin oxidoreductase, EC 1.7.7.1
   2 H2O + NH3 + 6 Oxidizedferredoxin <=> 8 H+ + Nitrite + 6 Reducedferredoxin  (cytosol)
   Genes: RGI145_RS04750

3. ammonium-hydroxide:NADP+ oxidoreductase, EC 1.6.6.-, 1.7.1.15, 1.7.1.4
   3 NADH + 5 H+ + Nitrite => 2 H2O + 3 NAD + NH3  (cytosol)
   Genes: RGI145_RS04740 and RGI145_RS04755

4. Nitrite reductase (NAD(P)H), EC 1.7.1.4
   3 NADPH + 5 H+ + Nitrite => 2 H2O + 3 NADP + NH3  (cytosol)
   Genes: RGI145_RS04755

5. nitric oxide, NAD(P)H2:oxygen oxidoreductase, EC 1.14.12.17
   NADH + 2 O2 + 2 NO <=> NAD + H+ + 2 Nitrate  (cytosol)
   Genes: RGI145_RS14935

6. nitric oxide, NADPH2:oxygen oxidoreductase, EC 1.14.12.17
   NADPH + 2 O2 + 2 NO <=> NADP + H+ + 2 Nitrate  (cytosol)
   Genes: RGI145_RS14935

7. Cyanate C-N-lyase, EC 4.2.1.104
   H+ + H2CO3 + Cyanate <=> CO2 + Carbamate  (cytosol)
   Genes: RGI145_RS16925

8. carbamate hydro-lyase, EC 3.5.1.110, 4.2.1.104
   2 H+ + Carbamate <=> CO2 + NH3  (cytosol)
   Genes: RGI145_RS16925